# Biosynthesis of nucleotide sugars - Methanobacterium congolense
KEGG pathway mcub01250
Organism: Methanobacterium congolense (Prokaryotes > Archaea > Methanobacteriota > Methanobacterium)
Derived from the reference map by orthology, which does not show that the pathway is active here.
Class: Pathway map

dTDP-L-Rha biosynthesis, Glc-1P => dTDP-L-Rha (module M00793, complete in this genome):
1. D-Glucose 1-phosphate => dTDP-glucose. dTTP + D-Glucose 1-phosphate <=> Diphosphate + dTDP-glucose (R02328, EC 2.7.7.24). Catalysed by glucose-1-phosphate thymidylyltransferase: rmlA (MCBB_1523); UDP-N-acetylglucosamine diphosphorylase / glucose-1-phosphate thymidylyltransferase / UDP-N-acetylgalactosamine diphosphorylase / glucosamine-1-phosphate N-acetyltransferase / galactosamine-1-phosphate N-acetyltransferase: MCBB_0372.
2. dTDP-glucose => dTDP-4-oxo-6-deoxy-D-glucose. dTDP-glucose <=> dTDP-4-oxo-6-deoxy-D-glucose + H2O (R06513, EC 4.2.1.46). Catalysed by dTDP-glucose 4,6-dehydratase: agl12 (MCBB_0548), UXS1 (MCBB_1295).
3. dTDP-4-oxo-6-deoxy-D-glucose <=> dTDP-4-dehydro-beta-L-rhamnose (R06514, EC 5.1.3.13). Catalysed by dTDP-4-dehydrorhamnose 3,5-epimerase: agl13 (MCBB_0549), rmlC (MCBB_1524).
4. dTDP-4-dehydro-beta-L-rhamnose => dTDP-L-rhamnose. dTDP-L-rhamnose + NADP+ <=> dTDP-4-dehydro-beta-L-rhamnose + NADPH + H+ (R02777, EC 1.1.1.133). Catalysed by dTDP-4-dehydrorhamnose reductase: agl14 (MCBB_0550).

UDP-GlcNAc biosynthesis, prokaryotes, Fru-6P => UDP-GlcNAc (module M00909, complete in this genome):
1. D-Fructose 6-phosphate => D-Glucosamine 6-phosphate. L-Glutamine + D-Fructose 6-phosphate <=> L-Glutamate + D-Glucosamine 6-phosphate (R00768, EC 2.6.1.16). Catalysed by glutamine---fructose-6-phosphate transaminase (isomerizing): glmS_1 (MCBB_0510), glmS_3 (MCBB_0688).
2. D-Glucosamine 6-phosphate => alpha-D-Glucosamine 1-phosphate. alpha-D-Glucosamine 1-phosphate <=> D-Glucosamine 6-phosphate (R02060, EC 5.4.2.10). Catalysed by phosphoglucosamine mutase: glmM_1 (MCBB_0373).
3. alpha-D-Glucosamine 1-phosphate => N-Acetyl-alpha-D-glucosamine 1-phosphate. Acetyl-CoA + alpha-D-Glucosamine 1-phosphate <=> CoA + N-Acetyl-alpha-D-glucosamine 1-phosphate (R05332, EC 2.3.1.157). Catalysed by UDP-N-acetylglucosamine diphosphorylase / glucose-1-phosphate thymidylyltransferase / UDP-N-acetylgalactosamine diphosphorylase / glucosamine-1-phosphate N-acetyltransferase / galactosamine-1-phosphate N-acetyltransferase: MCBB_0372.
4. N-Acetyl-alpha-D-glucosamine 1-phosphate => UDP-N-acetyl-alpha-D-glucosamine. UTP + N-Acetyl-alpha-D-glucosamine 1-phosphate <=> Diphosphate + UDP-N-acetyl-alpha-D-glucosamine (R00416, EC 2.7.7.23). Catalysed by UDP-N-acetylglucosamine diphosphorylase / glucose-1-phosphate thymidylyltransferase / UDP-N-acetylgalactosamine diphosphorylase / glucosamine-1-phosphate N-acetyltransferase / galactosamine-1-phosphate N-acetyltransferase: MCBB_0372.

GDP-D-Rha4N biosynthesis, Fru-6P => GDP-D-Rha4N (module M01006, partly present):
1. D-Fructose 6-phosphate <=> D-Mannose 6-phosphate. Reaction R00772. No gene is listed for this step.
2. D-Mannose 6-phosphate <=> D-Mannose 1-phosphate (R01818, EC 5.4.2.8). Catalysed by phosphomannomutase / phosphoglucomutase: MCBB_0186, glmM_3 (MCBB_1474).
3. D-Mannose 1-phosphate => GDP-mannose. GTP + D-Mannose 1-phosphate <=> Diphosphate + GDP-mannose (R00885, EC 2.7.7.13). Catalysed by mannose-1-phosphate guanylyltransferase: MPG1 (MCBB_1473).
4. GDP-mannose => GDP-4-dehydro-6-deoxy-D-mannose. GDP-mannose <=> GDP-4-dehydro-6-deoxy-D-mannose + H2O (R00888, EC 4.2.1.47). Catalysed by GDPmannose 4,6-dehydratase: gmd (MCBB_1215).
5. GDP-4-dehydro-6-deoxy-D-mannose => GDP-4-amino-4,6-dideoxy-alpha-D-mannose. Reaction R10460. No gene is listed for this step.

UDP-GalNAc biosynthesis, Fru-6P => UDP-GalNAc (module M01002, partly present):
1. D-Fructose 6-phosphate => D-Glucosamine 6-phosphate. Reaction R00768 (glmS_1, glmS_3), as in step 1 of module M00909.
2. D-Glucosamine 6-phosphate <=> D-Galactosamine 6-phosphate. Reaction R12220. No gene is listed for this step.
3. D-Galactosamine 6-phosphate => alpha-D-Galactosamine 1-phosphate. Reaction R12221. No gene is listed for this step.
4. alpha-D-Galactosamine 1-phosphate => N-Acetyl-alpha-D-galactosamine 1-phosphate. Acetyl-CoA + alpha-D-Galactosamine 1-phosphate <=> CoA + N-Acetyl-alpha-D-galactosamine 1-phosphate (R12242, EC 2.3.1.276). Catalysed by UDP-N-acetylglucosamine diphosphorylase / glucose-1-phosphate thymidylyltransferase / UDP-N-acetylgalactosamine diphosphorylase / glucosamine-1-phosphate N-acetyltransferase / galactosamine-1-phosphate N-acetyltransferase: MCBB_0372.
5. N-Acetyl-alpha-D-galactosamine 1-phosphate => UDP-N-acetyl-D-galactosamine. UTP + N-Acetyl-alpha-D-galactosamine 1-phosphate <=> Diphosphate + UDP-N-acetyl-D-galactosamine (R10183, EC 2.7.7.83). Catalysed by UDP-N-acetylglucosamine diphosphorylase / glucose-1-phosphate thymidylyltransferase / UDP-N-acetylgalactosamine diphosphorylase / glucosamine-1-phosphate N-acetyltransferase / galactosamine-1-phosphate N-acetyltransferase: MCBB_0372.

UDP-Glc biosynthesis, Glc => UDP-Glc (module M00549, partly present):
1. alpha-D-Glucose => alpha-D-Glucose 6-phosphate. Reaction R01786 or R02189. No gene is listed for this step.
2. alpha-D-Glucose 6-phosphate => D-Glucose 1-phosphate. D-Glucose 1-phosphate <=> alpha-D-Glucose 6-phosphate (R00959, EC 5.4.2.2). Catalysed by phosphomannomutase / phosphoglucomutase: MCBB_0186, glmM_3.
3. D-Glucose 1-phosphate => UDP-glucose. UTP + D-Glucose 1-phosphate <=> Diphosphate + UDP-glucose (R00289, EC 2.7.7.9). Catalysed by UTP--glucose-1-phosphate uridylyltransferase: gtaB (MCBB_0551).

UDP-GalNAcA biosynthesis, UDP-GlcNAc => UDP-GalNAcA (module M01036, partly present):
1. UDP-N-acetyl-alpha-D-glucosamine => UDP-N-acetyl-2-amino-2-deoxy-D-glucuronate. Reaction R00421. No gene is listed for this step.
2. UDP-N-acetyl-2-amino-2-deoxy-D-glucuronate <=> UDP-N-acetyl-D-galactosaminuronic acid (R08706, EC 5.1.3.45). Catalysed by UDP-N-acetylglucosamine/UDP-N-acetyl-alpha-D-glucosaminouronate 4-epimerase: MCBB_0994.
3. From the substrate of step 1: UDP-N-acetyl-alpha-D-glucosamine <=> UDP-N-acetyl-D-galactosamine (R00418, EC 5.1.3.7). Catalysed by UDP-N-acetylglucosamine/UDP-N-acetyl-alpha-D-glucosaminouronate 4-epimerase: MCBB_0994.
4. UDP-N-acetyl-D-galactosamine => UDP-N-acetyl-D-galactosaminuronic acid. Reaction R06894. No gene is listed for this step.

Further reactions:
* UDP-N-acetyl-alpha-D-glucosamine => UDP-2-acetamido-2,6-dideoxy-beta-L-arabino-hexos-4-ulose. UDP-N-acetyl-alpha-D-glucosamine <=> UDP-2-acetamido-2,6-dideoxy-beta-L-arabino-hexos-4-ulose + H2O (R09697, EC 4.2.1.115). Catalysed by UDP-N-acetylglucosamine 4,6-dehydratase: pseB (MCBB_1289).
* 2,4-Bis(acetamido)-2,4,6-trideoxy-beta-L-altropyranose => Pseudaminic acid. 2,4-Bis(acetamido)-2,4,6-trideoxy-beta-L-altropyranose + Phosphoenolpyruvate + H2O <=> Pseudaminic acid + Orthophosphate (R09841, EC 2.5.1.97). Catalysed by pseudaminic acid synthase: pseI (MCBB_1285).
* UDP-N-acetyl-alpha-D-glucosamine <=> UDP-N-acetyl-D-mannosamine (R00420, EC 5.1.3.14). Catalysed by UDP-N-acetylglucosamine 2-epimerase (non-hydrolysing): wecB1 (MCBB_0700), wecB3 (MCBB_1456).
* UDP-glucose <=> UDP-alpha-D-galactose (R00291, EC 5.1.3.2). Catalysed by UDP-glucose 4-epimerase: exoB (MCBB_0552).

Modules complete in this genome:
* dTDP-L-Rha biosynthesis, Glc-1P => dTDP-L-Rha (M00793)
* UDP-GlcNAc biosynthesis, prokaryotes, Fru-6P => UDP-GlcNAc (M00909)
